One subsystem of Path2Models BMID000000140361, a genome-scale metabolic model of Leptospira interrogans serogroup Icterohaemorrhagiae serovar copenhageni (strain Fiocruz L1-130): 21 reactions and 18 genes.
The model assigns no subsystems; reactions are grouped by the KEGG pathway of their KEGG reaction, so a group may be only a fragment of its pathway. Arrows are two-way because the pipeline did not curate directions.

1. 5,10-Methylenetetrahydrofolate:glycine hydroxymethyltransferase, EC 2.1.2.1
   (6R)-5,10-methylenetetrahydrofolate + H2O + glycine ⇌ L-serine + (6S)-5,6,7,8-tetrahydrofolate  (intracellular)
   Genes: glyA or gcvT or MetaCyc_GHQI_2328_MONOMER

2. 10-Formyltetrahydrofolate:5'-phosphoribosylglycinamide formyltransferase, EC 2.1.2.2
   H(+) + N(2)-formyl-N(1)-(5-phospho-D-ribosyl)glycinamide(2-) + (6S)-5,6,7,8-tetrahydrofolate ⇌ 10-formyltetrahydrofolate(2-) + N(1)-(5-phospho-D-ribosyl)glycinamide(1-)  (intracellular)
   Genes: purN or purT or purH or MetaCyc_GHQI_1652_MONOMER

3. 10-Formyltetrahydrofolate:5'-phosphoribosyl-5-amino-4-imidazolecarboxamide formyltransferase, EC 2.1.2.3
   10-formyltetrahydrofolate(2-) + 5-amino-1-(5-phospho-D-ribosyl)imidazole-4-carboxamide(2-) ⇌ 5-formamido-1-(5-phospho-D-ribosyl)imidazole-4-carboxamide(2-) + (6S)-5,6,7,8-tetrahydrofolate  (intracellular)
   Genes: purH or purN or purT or MetaCyc_GHQI_1651_MONOMER

4. S-aminomethyldihydrolipoylprotein:(6S)-tetrahydrofolate aminomethyltransferase (ammonia-forming), EC 2.1.2.10
   NH4(+) + dihydrolipoylprotein + (6R)-5,10-methylenetetrahydrofolate ⇌ (6S)-5,6,7,8-tetrahydrofolate + S(8)-aminomethyldihydrolipoylprotein  (intracellular)
   Genes: gcvT or glyA

5. 5-Methyltetrahydrofolate:L-homocysteine S-methyltransferase, EC 2.1.1.13, 2.1.1.14
   L-methionine zwitterion + (6S)-5,6,7,8-tetrahydrofolate ⇌ homocysteine zwitterion + 5-methyltetrahydrofolate(2-)  (intracellular)
   Genes: metH or MetaCyc_GHQI_3569_MONOMER

6. 5-methyltetrahydrofolate:NADP+ oxidoreductase, EC 1.5.1.20, 1.7.99.5
   H(+) + (6R)-5,10-methylenetetrahydrofolate + NADPH ⇌ 5-methyltetrahydrofolate(2-) + NADP(+)  (intracellular)
   Genes: metF

7. 5-methyltetrahydrofolate:NAD+ oxidoreductase, EC 1.5.1.20
   H(+) + NADH(2-) + (6R)-5,10-methylenetetrahydrofolate ⇌ 5-methyltetrahydrofolate(2-) + NAD(+)  (intracellular)
   Genes: metF or MetaCyc_GHQI_3488_MONOMER

8. 5-methyltetrahydrofolate:ferredoxin oxidoreductase, EC 1.5.7.1
   2 H(+) + 2 reduced ferredoxin + (6R)-5,10-methylenetetrahydrofolate ⇌ 2 oxidized ferredoxin + 5-methyltetrahydrofolate(2-)  (intracellular)
   Genes: metF or MetaCyc_GHQI_3488_MONOMER

9. Trimethylsulfonium:tetrahydrofolate N-methyltransferase, EC 2.1.1.19
   H(+) + 5-methyltetrahydrofolate(2-) + dimethyl sulfide ⇌ trimethylsulfonium + (6S)-5,6,7,8-tetrahydrofolate  (intracellular)

10. R04326, EC 2.1.2.2
   H2O + N(1)-(5-phospho-D-ribosyl)glycinamide(1-) + (6R)-5,10-methenyltetrahydrofolate ⇌ 2 H(+) + N(2)-formyl-N(1)-(5-phospho-D-ribosyl)glycinamide(2-) + (6S)-5,6,7,8-tetrahydrofolate  (intracellular)
   Genes: purN or purT

11. 10-Formyltetrahydrofolate:L-methionyl-tRNA N-formyltransferase, EC 2.1.2.9
   (6S)-5,6,7,8-tetrahydrofolate + N-formylmethionyl-tRNA(fMet) ⇌ 10-formyltetrahydrofolate(2-) + Met-tRNA(Met)  (intracellular)
   Genes: fmt or LIC_RS11160

12. 5,10-Methenyltetrahydrofolate 5-hydrolase (decyclizing), EC 3.5.4.9, 6.3.4.3
   H2O + (6R)-5,10-methenyltetrahydrofolate ⇌ H(+) + 10-formyltetrahydrofolate(2-)  (intracellular)
   Genes: folD or MetaCyc_GHQI_2020_MONOMER

13. Formate:tetrahydrofolate ligase (ADP-forming), EC 3.5.4.9, 6.3.4.3
   ATP + formate + (6S)-5,6,7,8-tetrahydrofolate ⇌ 10-formyltetrahydrofolate(2-) + ADP + phosphate  (intracellular)
   Genes: purH or purN or purT

14. 10-Formyltetrahydrofolate amidohydrolase, EC 3.5.1.10
   H2O + 10-formyltetrahydrofolate(2-) ⇌ H(+) + formate + (6S)-5,6,7,8-tetrahydrofolate  (intracellular)

15. 5,10-Methylenetetrahydrofolate:D-alanine 2-hydroxymethyltransferase, EC 2.1.2.7
   D-alanine zwitterion + (6R)-5,10-methylenetetrahydrofolate + H2O ⇌ 2-methylserine zwitterion + (6S)-5,6,7,8-tetrahydrofolate  (intracellular)
   Genes: gcvT or glyA

16. 5,6,7,8-tetrahydrofolate:NADP+ oxidoreductase, EC 1.5.1.3
   H(+) + dihydrofolate(2-) + NADPH ⇌ NADP(+) + (6S)-5,6,7,8-tetrahydrofolate  (intracellular)

17. 5,10-methylenetetrahydrofolate:NADP+ oxidoreductase, EC 1.5.1.5
   (6R)-5,10-methylenetetrahydrofolate + NADP(+) ⇌ (6R)-5,10-methenyltetrahydrofolate + NADPH  (intracellular)
   Genes: folD or MetaCyc_GHQI_2020_MONOMER

18. 5-Formyltetrahydrofolate cyclo-ligase (ADP-forming), EC 6.3.3.2
   H(+) + ATP + 5-Formyltetrahydrofolate ⇌ H(+) + (6R)-5,10-methenyltetrahydrofolate + ADP + phosphate  (intracellular)
   Genes: LIC_RS12570

19. S-Aminomethyldihydrolipoylprotein:(6S)-tetrahydrofolate aminomethyltransferase (ammonia-forming), EC 2.1.2.10
   H2O + (6R)-5,10-methenyltetrahydrofolate ⇌ H(+) + 5-Formyltetrahydrofolate  (intracellular)
   Genes: gcvT

20. 5,10-methylenetetrahydrofolate:NAD+ oxidoreductase, EC 1.5.1.15, 1.5.1.5
   (6R)-5,10-methylenetetrahydrofolate + NAD(+) ⇌ NADH(2-) + (6R)-5,10-methenyltetrahydrofolate  (intracellular)
   Genes: folD or MetaCyc_GHQI_2020_MONOMER

21. 5,10-Methylenetetrahydrofolate:dUMP C-methyltransferase, EC 2.1.1.45
   (6R)-5,10-methylenetetrahydrofolate + dUMP ⇌ dTMP + dihydrofolate(2-)  (intracellular)
   Genes: MetaCyc_GHQI_2225_MONOMER

Subsystem: One carbon pool by folate